Recon3D_consistent (saracardoso/Metabolic_Models): Transport, Golgi Apparatus
Organism: Homo sapiens
94 reactions and 11 genes.
The model file names no subsystems; reactions are grouped by the subsystem or pathway that their identifiers have in BiGG, VMH, KEGG or MetaCyc, so a group may be only a fragment of its pathway.

1. N-acetyl-galactosamine intracellular transport
   N-Acetyl-D-galactosamine [golgi apparatus] <=> N-Acetyl-D-galactosamine [cytosol]

2. Acn13acngalgbside hs intracellular transport
   Sialyl (1,3) sialyl (2,6) galactosylgloboside (homo sapiens) [cytosol] <=> Sialyl (1,3) sialyl (2,6) galactosylgloboside (homo sapiens) [golgi apparatus]

3. Blood group intracellular transport
   3',8'-LD1 [golgi apparatus] <=> 3',8'-LD1 [cytosol]

4. Acnacngalgbside hs intracellular transport
   Disialyl galactosylgloboside (homo sapiens) [cytosol] <=> Disialyl galactosylgloboside (homo sapiens) [golgi apparatus]

5. Ceramide transport protein
   Ceramide (homo sapiens) [cytosol] <=> Ceramide (homo sapiens) [golgi apparatus]
   Genes: CERT1

6. CO2 Golgi transport
   CO2 [cytosol] <=> CO2 [golgi apparatus]

7. Digalsgalside hs intracellular transport
   Digalactosylceramidesulfate [cytosol] <=> Digalactosylceramidesulfate [golgi apparatus]

8. F1alpha transport (from golgi to lysosome)
   F1alpha [golgi apparatus] <=> F1alpha [lysosome]

9. Blood group intracellular transport
   Lea glycolipid [golgi apparatus] <=> Lea glycolipid [cytosol]

10. Blood group intracellular transport
   IV3-a-NeuAc,III3-a-Fuc-nLc4Cer [golgi apparatus] <=> IV3-a-NeuAc,III3-a-Fuc-nLc4Cer [cytosol]

11. Blood group intracellular transport
   V3Fuc,III3Fuc-nLc6Cer [golgi apparatus] <=> V3Fuc,III3Fuc-nLc6Cer [cytosol]

12. Blood group intracellular transport
   (Gal)4 (Glc)1 (GlcNAc)3 (LFuc)3 (Cer)1 [golgi apparatus] <=> (Gal)4 (Glc)1 (GlcNAc)3 (LFuc)3 (Cer)1 [cytosol]

13. Blood group intracellular transport
   (Gal)3 (Glc)1 (GlcNAc)2 (LFuc)3 (Cer)1 [golgi apparatus] <=> (Gal)3 (Glc)1 (GlcNAc)2 (LFuc)3 (Cer)1 [cytosol]

14. Blood group intracellular transport
   (Gal)3 (Glc)1 (GlcNAc)1 (LFuc)2 (Cer)1 [golgi apparatus] <=> (Gal)3 (Glc)1 (GlcNAc)1 (LFuc)2 (Cer)1 [cytosol]

15. Fucgalgbside hs intracellular transport
   Fucosyl galactosylgloboside (homo sapiens) [cytosol] <=> Fucosyl galactosylgloboside (homo sapiens) [golgi apparatus]

16. Galacglcgalgbside hs intracellular transport
   Gal-GlcNAc-Gal globoside (homo sapiens) [cytosol] <=> Gal-GlcNAc-Gal globoside (homo sapiens) [golgi apparatus]

17. Blood group intracellular transport
   (Gal)3 (Glc)1 (GlcNAc)1 (LFuc)1 (Cer)1 [golgi apparatus] <=> (Gal)3 (Glc)1 (GlcNAc)1 (LFuc)1 (Cer)1 [cytosol]

18. Blood group intracellular transport
   (Gal)6 (Glc)1 (GlcNAc)3 (LFuc)2 (Cer)1 [golgi apparatus] <=> (Gal)6 (Glc)1 (GlcNAc)3 (LFuc)2 (Cer)1 [cytosol]

19. Galgalgalthcrm hs intracellular transport
   Gal-Gal-Gal-Gal-Gal-Glc-Cer (homo sapiens) [cytosol] <=> Gal-Gal-Gal-Gal-Gal-Glc-Cer (homo sapiens) [golgi apparatus]

20. Galactocerebroside intracellular transport
   Galactocerebroside (homo sapiens) [cytosol] <=> Galactocerebroside (homo sapiens) [golgi apparatus]

21. Gp1calpha hs intracellular transport
   GP1c alpha (homo sapiens) [cytosol] <=> GP1c alpha (homo sapiens) [golgi apparatus]

22. Gq1b hs intracellular transport
   GQ1b (homo sapiens) [cytosol] <=> GQ1b (homo sapiens) [golgi apparatus]

23. Gt1a hs intracellular transport
   GT1a (homo sapiens) [cytosol] <=> GT1a (homo sapiens) [golgi apparatus]

24. H2O transport, Golgi apparatus
   H2O [cytosol] <=> H2O [golgi apparatus]

25. 3'-Phosphoadenylyl sufate Golgi transport
   3'-Phosphoadenylyl sulfate [cytosol] <=> 3'-Phosphoadenylyl sulfate [golgi apparatus]
   Genes: SLC35B2

26. Adenosine 3',5'-bisphosphate Golgi transport
   Adenosine 3',5'-bisphosphate [golgi apparatus] => Adenosine 3',5'-bisphosphate [cytosol]

27. Phosphate transport, Golgi apparatus
   Phosphate [golgi apparatus] => Phosphate [cytosol]

28. Ser FSLASH Thrtg
   Ser FSLASH Thr g [golgi apparatus] <=> Ser FSLASH Thr g [lysosome]

29. Sgalside hs intracellular transport
   Sulfatide galactocerebroside (homo sapiens) [cytosol] <=> Sulfatide galactocerebroside (homo sapiens) [golgi apparatus]

30. Sphingomyelin intracellular transport
   Sphingomyelin (homo sapiens) [cytosol] <=> Sphingomyelin (homo sapiens) [golgi apparatus]

31. Transport of gncore  1, Golgi Apparatus
   GlcNAc-alpha-1,4-Core 1 [golgi apparatus] <=> GlcNAc-alpha-1,4-Core 1 [cytosol]

32. Transport of gncore  2, Golgi Apparatus
   GlcNAc-alpha-1,4-Core 2 [golgi apparatus] <=> GlcNAc-alpha-1,4-Core 2 [cytosol]

33. Sphinganine Intracellular Transport
   Sphinganine [cytosol] <=> Sphinganine [golgi apparatus]

34. Sphingosine Intracellular Transport
   Sphingosine cytosol [cytosol] <=> Sphingosine cytosol [golgi apparatus]

35. Dihydroceramide Transport, Golgi Apparatus
   Dihydroceramide (homo sapiens) [cytosol] => Dihydroceramide (homo sapiens) [golgi apparatus]

36. ADP/ATP Transporter, Golgi
   ADP [golgi apparatus] + ATP [cytosol] => ADP [cytosol] + ATP [golgi apparatus]

37. HMR 9667
   ((N-acetyl-D-glucosaminyl)5-(alpha-D-mannosyl)2-beta-D-mannosyl-diacetylchitobiosyl)-L-asparagine (protein) [golgi apparatus] <=> ((N-acetyl-D-glucosaminyl)5-(alpha-D-mannosyl)2-beta-D-mannosyl-diacetylchitobiosyl)-L-asparagine (protein) [cytosol]

38. HMR 7182
   (Gal)1 (GalNAc)1 (GlcNAc)1 (Ser/Thr)1 [golgi apparatus] => (Gal)1 (GalNAc)1 (GlcNAc)1 (Ser/Thr)1 [extracellular space]

39. HMR 7431
   Protein-linked serine residue (glycosaminoglycan attachment site) [cytosol] <=> Protein-linked serine residue (glycosaminoglycan attachment site) [golgi apparatus]

40. HMR 7432
   Protein-linked serine residue (glycosaminoglycan attachment site) [golgi apparatus] <=> Protein-linked serine residue (glycosaminoglycan attachment site) [lysosome]

41. HMR 9670
   Core7 g [golgi apparatus] <=> Core7 g [cytosol]

42. HMR 9671
   Core8 g [golgi apparatus] <=> Core8 g [cytosol]

43. CoA transport in Golgi via diffusion
   CoA [cytosol] <=> CoA [golgi apparatus]

44. Acgagbside hs intracellular transport
   Alpha GalNAc globoside (homo sapiens) [cytosol] <=> Alpha GalNAc globoside (homo sapiens) [golgi apparatus]

45. Blood group intracellular transport
   Type IIIA glycolipid [golgi apparatus] <=> Type IIIA glycolipid [cytosol]

46. Blood group intracellular transport
   Type IIIAb [golgi apparatus] <=> Type IIIAb [cytosol]

47. Acgbgbside hs intracellular transport
   Beta GalNAc globoside (homo sapiens) [cytosol] <=> Beta GalNAc globoside (homo sapiens) [golgi apparatus]

48. Acn23acngalgbside intracellular transport
   Sialyl (2,3) sialyl (2,6) galactosylgloboside (homo sapiens) [cytosol] <=> Sialyl (2,3) sialyl (2,6) galactosylgloboside (homo sapiens) [golgi apparatus]

49. Blood group intracellular transport
   VI3NeuAc-nLc6Cer [golgi apparatus] <=> VI3NeuAc-nLc6Cer [cytosol]

50. Acetate transport, Golgi apparatus
   Acetate [cytosol] <=> Acetate [golgi apparatus]

51. Ceramide transport protein
   Glucocerebroside (homo sapiens) [cytosol] <=> Glucocerebroside (homo sapiens) [golgi apparatus]
   Genes: CERT1

52. Choline phosphate intracellular transport
   Choline phosphate [cytosol] <=> Choline phosphate [golgi apparatus]

53. Choline intracellular transport
   Choline [golgi apparatus] <=> Choline [cytosol]

54. CMP-Sia Golgi transport via CMP antiport
   CMP [golgi apparatus] + CMP-N-acetylneuraminate [cytosol] <=> CMP [cytosol] + CMP-N-acetylneuraminate [golgi apparatus]
   Genes: SLC35A1

55. Digalside hs intracellular transport
   Digalactosylceramide [cytosol] <=> Digalactosylceramide [golgi apparatus]

56. Diacylglycerol Golgi Export
   Diacylglycerol (homo sapiens) [golgi apparatus] => Diacylglycerol (homo sapiens) [cytosol]

57. HMR 9665
   AMP [golgi apparatus] <=> AMP [cytosol]

58. Fatty Acid Intracellular Transport
   Rtotal c [cytosol] <=> Rtotal c [golgi apparatus]

59. Transport of Gd1A
   GD1a (homo sapiens) [golgi apparatus] => GD1a (homo sapiens) [cytosol]

60. HMR 9669
   Core5 g [golgi apparatus] <=> Core5 g [cytosol]

61. HMR 7330
   (GlcNAc)7 (Man)3 (Asn)1 [golgi apparatus] => (GlcNAc)7 (Man)3 (Asn)1 [extracellular space]

62. HMR 7437
   STn antigen g [golgi apparatus] => STn antigen g [cytosol]

63. HMR 8084
   3',5'-Cyclic GMP [cytosol] <=> 3',5'-Cyclic GMP [golgi apparatus]

64. HMR 8086
   CAMP [cytosol] <=> CAMP [golgi apparatus]

65. HMR 4955
   DsT antigen g [golgi apparatus] => DsT antigen g [cytosol]

66. Blood group intracellular transport
   III3Fuc-nLc6Cer [golgi apparatus] <=> III3Fuc-nLc6Cer [cytosol]

67. Blood group intracellular transport
   (Gal)2 (GalNAc)1 (Glc)1 (GlcNAc)1 (LFuc)2 (Cer)1 [golgi apparatus] <=> (Gal)2 (GalNAc)1 (Glc)1 (GlcNAc)1 (LFuc)2 (Cer)1 [cytosol]

68. Blood group intracellular transport
   IV3-a-Neu5Ac,III4-a-Fuc-Lc4Cer [golgi apparatus] <=> IV3-a-Neu5Ac,III4-a-Fuc-Lc4Cer [cytosol]

69. Blood group intracellular transport
   Ley glycolipid [golgi apparatus] <=> Ley glycolipid [cytosol]

70. Blood group intracellular transport
   Leb glycolipid [golgi apparatus] <=> Leb glycolipid [cytosol]

71. Blood group intracellular transport
   Lacto-N-fucopentaosyl III ceramide [golgi apparatus] <=> Lacto-N-fucopentaosyl III ceramide [cytosol]

72. Blood group intracellular transport
   (Gal)4 (Glc)1 (GlcNAc)2 (LFuc)1 (Cer)1 [golgi apparatus] <=> (Gal)4 (Glc)1 (GlcNAc)2 (LFuc)1 (Cer)1 [cytosol]

73. Galgluside hs intracellular transport
   Galactosyl glucosyl ceramide [cytosol] <=> Galactosyl glucosyl ceramide [golgi apparatus]

74. Gd1b2 hs intracellular transport
   GD1beta (homo sapiens) [cytosol] <=> GD1beta (homo sapiens) [golgi apparatus]

75. Gd1c hs  intracellular transport
   GD1c (homo sapiens) [cytosol] <=> GD1c (homo sapiens) [golgi apparatus]

76. GDP intracellular transport
   GDP [cytosol] <=> GDP [golgi apparatus]

77. Glucose transport, Golgi apparatus
   D-Glucose [cytosol] <=> D-Glucose [golgi apparatus]
   Genes: SLC2A1

78. Gp1c hs intracellular transport
   GP1c (homo sapiens) [cytosol] <=> GP1c (homo sapiens) [golgi apparatus]

79. Gq1balpha hs intracellular transport
   GQ1balpha (homo sapiens) [cytosol] <=> GQ1balpha (homo sapiens) [golgi apparatus]

80. Proton transport, Golgi
   H+ [golgi apparatus] <=> H+ [cytosol]

81. Oagd3 hs intracellular transport
   9-O-Acetylated GD3 (homo sapiens) [cytosol] <=> 9-O-Acetylated GD3 (homo sapiens) [golgi apparatus]

82. Oagt3 hs intracellular transport
   9-O-Acetylated GT3 (homo sapiens) [cytosol] <=> 9-O-Acetylated GT3 (homo sapiens) [golgi apparatus]

83. Phosphatidate scramblase
   Phosphatidic acid (homo sapiens) [cytosol] <=> Phosphatidic acid (homo sapiens) [golgi apparatus]

84. Phosphatidylcholine scramblase
   Phosphatidylcholine (homo sapiens) [cytosol] <=> Phosphatidylcholine (homo sapiens) [golgi apparatus]

85. Xyl-L-Ser (protein) transport from endoplasmic reticulum to Golgi apparatus
   Xyl-L-Ser (protein) [endoplasmic reticulum] => Xyl-L-Ser (protein) [golgi apparatus]

86. GDPFuc Golgi transport via CMP antiport
   GDP-L-fucose [cytosol] + GMP [golgi apparatus] <=> GDP-L-fucose [golgi apparatus] + GMP [cytosol]
   Genes: SLC35C1

87. GMP transport (Golgi)
   GMP [cytosol] <=> GMP [golgi apparatus]

88. UDP-Gal Golgi transport via CMP antiport
   UDPgalactose [cytosol] + UMP [golgi apparatus] <=> UDPgalactose [golgi apparatus] + UMP [cytosol]
   Genes: SLC35A2

89. UDPGlcA Golgi transport via UMP antiport
   UDP-D-glucuronate [golgi apparatus] + UMP [cytosol] <=> UDP-D-glucuronate [cytosol] + UMP [golgi apparatus]

90. UDP-Xyl Golgi transport via CMP antiport
   UDP-D-xylose [cytosol] + UMP [golgi apparatus] <=> UDP-D-xylose [golgi apparatus] + UMP [cytosol]
   Genes: SLC35B4

91. UDP-GalNAc Golgi transport via CMP antiport
   UDP-N-acetyl-D-galactosamine [cytosol] + UMP [golgi apparatus] <=> UDP-N-acetyl-D-galactosamine [golgi apparatus] + UMP [cytosol]
   Genes: SLC35A2

92. UDP-GlcNAc Golgi transport via CMP antiport
   UDP-N-acetyl-D-glucosamine [cytosol] + UMP [golgi apparatus] <=> UDP-N-acetyl-D-glucosamine [golgi apparatus] + UMP [cytosol]
   Genes: SLC35D2

93. HMR 1916
   Chsterol c [cytosol] <=> Chsterol c [golgi apparatus]
   Genes: HDLBP or NPC1

94. Cholesterol efflux (ATP depedent), golgi
   ATP [cytosol] + Chsterol c [golgi apparatus] + H2O [cytosol] => ADP [cytosol] + Chsterol c [cytosol] + H+ [cytosol] + Phosphate [cytosol]
   Genes: ABCA1

Genes: CERT1, SLC35C1, SLC35B2, SLC35A2, SLC35B4, HDLBP, NPC1, ABCA1, SLC35A1, SLC2A1, SLC35D2